# Metabolic pathways - Pyrobaculum calidifontis (part 4 of 4)
KEGG pathway pcl01100
Organism: Pyrobaculum calidifontis (Prokaryotes > Archaea > Thermoproteota > Pyrobaculum)
Projected from a reference pathway through KEGG orthologs, so not all of it need apply to this organism.

Further reactions
Pyruvate <=> Acetyl-CoA. Pyruvate + CoA + NAD+ <=> Acetyl-CoA + CO2 + NADH + H+ (R00209, EC 1.2.1.104). Catalysed by pyruvate dehydrogenase E1 component subunit alpha: Pcal_1405; pyruvate dehydrogenase E1 component subunit beta: Pcal_1404; dihydrolipoyl dehydrogenase: Pcal_1402; pyruvate dehydrogenase E2 component (dihydrolipoyllysine-residue acetyltransferase): Pcal_1403.
L-Cysteate <=> 3-Sulfopyruvate. L-Cysteate + 2-Oxoglutarate <=> 3-Sulfopyruvate + L-Glutamate (R02433, EC 2.6.1.1). Catalysed by aspartate aminotransferase: Pcal_0914, Pcal_0962.
Pyruvate <=> Mercaptopyruvate. Mercaptopyruvate + Thioredoxin <=> Hydrogen sulfide + Pyruvate + Thioredoxin disulfide (R03105, EC 2.8.1.2). Catalysed by thiosulfate/3-mercaptopyruvate sulfurtransferase: Pcal_1409.
3-Sulfinylpyruvate <=> 3-Sulfino-L-alanine. 3-Sulfino-L-alanine + 2-Oxoglutarate <=> 3-Sulfinylpyruvate + L-Glutamate (R02619, EC 2.6.1.1). Catalysed by aspartate aminotransferase: Pcal_0914, Pcal_0962.
Mercaptopyruvate <=> L-Cysteine. L-Cysteine + 2-Oxoglutarate <=> Mercaptopyruvate + Glutamate (R00896, EC 2.6.1.1). Catalysed by aspartate aminotransferase: Pcal_0914, Pcal_0962.
Phosphoenolpyruvate <=> Pyruvate. Nucleoside triphosphate + Pyruvate <=> NDP + Phosphoenolpyruvate (R02320, EC 2.7.1.40). Catalysed by pyruvate kinase: Pcal_0029.
2-Oxoglutarate <=> Succinyl-CoA. 2-Oxoglutarate + CoA + NAD+ <=> Succinyl-CoA + CO2 + NADH + H+ (R08549, EC 1.2.1.105). Catalysed by dihydrolipoyl dehydrogenase: Pcal_1402.
D-Glutamate <=> D-Glutamine. D-Glutamine + H2O <=> D-Glutamate + Ammonia (R01579, EC 3.5.1.2). Catalysed by phosphoribosylformylglycinamidine synthase subunit PurQ / glutaminase: Pcal_1887.
2-Methylpropanoyl-CoA <=> 2-Methylprop-2-enoyl-CoA. 2-Methylpropanoyl-CoA + Acceptor <=> 2-Methylprop-2-enoyl-CoA + Reduced acceptor (R02661, EC 1.3.8.7). Catalysed by acyl-CoA dehydrogenase: Pcal_0199.
(S)-3-Hydroxyisobutyrate <=> (S)-Methylmalonate semialdehyde. (S)-3-Hydroxyisobutyrate + NAD+ <=> (S)-Methylmalonate semialdehyde + NADH + H+ (R05066, EC 1.1.1.31). Catalysed by 3-hydroxyisobutyrate dehydrogenase: Pcal_0699, Pcal_1131.
Mandelonitrile <=> Prunasin. Prunasin + H2O <=> Mandelonitrile + D-Glucose (R02558, EC 3.2.1.21). Catalysed by beta-glucosidase: Pcal_0630.
Prunasin <=> Amygdalin. Prunasin + D-Glucose <=> Amygdalin + H2O (R02985, EC 3.2.1.21). Catalysed by beta-glucosidase: Pcal_0630.
Quercetin <=> Isoquercitrin. Isoquercitrin + H2O <=> Quercetin + beta-D-Glucose (R13065, EC 3.2.1.21). Catalysed by beta-glucosidase: Pcal_0630.
Itaconate <=> Itaconyl-CoA. ATP + Itaconate + CoA <=> ADP + Orthophosphate + Itaconyl-CoA (R02404, EC 6.2.1.5). Catalysed by succinyl-CoA synthetase alpha subunit: Pcal_1658; succinyl-CoA synthetase beta subunit: Pcal_1657.
GDP <=> GTP. GTP + Pyruvate <=> GDP + Phosphoenolpyruvate (R00430, EC 2.7.1.40). Catalysed by pyruvate kinase: Pcal_0029.
GTP <=> 3',5'-Cyclic GMP. GTP <=> 3',5'-Cyclic GMP + Diphosphate (R00434, EC 4.6.1.1). Catalysed by adenylate cyclase, class 2: Pcal_0037.
Xanthosine 5'-phosphate <=> Xanthosine. Xanthosine 5'-phosphate + H2O <=> Xanthosine + Orthophosphate (R02719, EC 3.1.3.5). Catalysed by 5'/3'-nucleotidase: Pcal_0353, Pcal_1981.
dGTP <=> dGMP. dGTP + H2O <=> dGMP + Diphosphate (R01855, EC 3.6.1.-). Catalysed by XTP/dITP diphosphohydrolase: Pcal_1696.
Deoxyguanosine <=> dGMP. dGMP + H2O <=> Deoxyguanosine + Orthophosphate (R01968, EC 3.1.3.5). Catalysed by 5'/3'-nucleotidase: Pcal_0353, Pcal_1981.
GTP <=> 2-Amino-5-formylamino-6-(5-phospho-D-ribosylamino)pyrimidin-4(3H)-one. GTP + 3 H2O <=> 2-Amino-5-formylamino-6-(5-phospho-D-ribosylamino)pyrimidin-4(3H)-one + 2 Orthophosphate (R07306, EC 3.5.4.29). Catalysed by GTP cyclohydrolase IIa: Pcal_1123.
Folinic acid <=> 5,10-Methenyltetrahydrofolate. ATP + Folinic acid + H+ <=> ADP + Orthophosphate + 5,10-Methenyltetrahydrofolate (R02301, EC 6.3.3.2). Catalysed by 5-formyltetrahydrofolate cyclo-ligase: Pcal_1302.
Tetrahydrofolate <=> 5,10-Methenyltetrahydrofolate. 5'-Phosphoribosylglycinamide + 5,10-Methenyltetrahydrofolate + H2O <=> 5'-Phosphoribosyl-N-formylglycinamide + Tetrahydrofolate (R04326, EC 2.1.2.2). Catalysed by phosphoribosylglycinamide formyltransferase 1: Pcal_1896.
Thiosulfate <=> Sulfite. Thiosulfate + Cyanide ion <=> Sulfite + Thiocyanate (R01931, EC 2.8.1.1). Catalysed by thiosulfate/3-mercaptopyruvate sulfurtransferase: Pcal_1409.
Adenylyl sulfate <=> P1,P4-Bis(5'-adenosyl)tetraphosphate. Adenylyl sulfate + ATP <=> Sulfate + P1,P4-Bis(5'-adenosyl)tetraphosphate (R01618, EC 2.7.7.53). Catalysed by ATP adenylyltransferase: Pcal_0585, Pcal_1987.
P1,P4-Bis(5'-adenosyl)tetraphosphate <=> ADP. ADP + ATP <=> Orthophosphate + P1,P4-Bis(5'-adenosyl)tetraphosphate (R00126, EC 2.7.7.53). Catalysed by ATP adenylyltransferase: Pcal_0585, Pcal_1987.
P1,P4-Bis(5'-adenosyl)tetraphosphate <=> ATP. P1,P4-Bis(5'-adenosyl)tetraphosphate + H2O <=> ATP + AMP (R00184, EC 3.6.1.17). Catalysed by bis(5'-nucleosidyl)-tetraphosphatase: Pcal_0237, Pcal_2125.
ATP <=> 3',5'-Cyclic AMP. ATP <=> 3',5'-Cyclic AMP + Diphosphate (R00089, EC 4.6.1.1). Catalysed by adenylate cyclase, class 2: Pcal_0037.
dATP <=> dADP. dATP + Pyruvate <=> dADP + Phosphoenolpyruvate (R01138, EC 2.7.1.40). Catalysed by pyruvate kinase: Pcal_0029.
dADP <=> dAMP. ATP + dAMP <=> ADP + dADP (R01547, EC 2.7.4.3). Catalysed by adenylate kinase: Pcal_1149, Pcal_1434; adenylate kinase: Pcal_1134.
dAMP <=> Deoxyadenosine. dAMP + H2O <=> Deoxyadenosine + Orthophosphate (R02088, EC 3.1.3.5). Catalysed by 5'/3'-nucleotidase: Pcal_0353, Pcal_1981.
Hydrogen sulfide <=> Sulfur. Hydrogen sulfide + NAD+ <=> Sulfur + NADH + H+ (R10419, EC 1.8.1.18). Catalysed by CoA-dependent NAD(P)H sulfur oxidoreductase: Pcal_1390, Pcal_1700.
Hydrogen sulfide <=> Sulfur. Hydrogen sulfide + NADP+ <=> Sulfur + NADPH + H+ (R10438, EC 1.8.1.18). Catalysed by CoA-dependent NAD(P)H sulfur oxidoreductase: Pcal_1390, Pcal_1700.
Cob(I)yrinate a,c diamide <=> Adenosyl cobyrinate a,c diamide. Cob(I)yrinate a,c diamide + ATP <=> Adenosyl cobyrinate a,c diamide + Triphosphate (R05220, EC 2.5.1.17). Catalysed by cob(I)alamin adenosyltransferase: Pcal_1540.
2-Oxobutanoate <=> Propanoyl-CoA. 2 Oxidized ferredoxin + 2-Oxobutanoate + CoA <=> 2 Reduced ferredoxin + Propanoyl-CoA + CO2 + 2 H+ (R01199, EC 1.2.7.1). Catalysed by pyruvate ferredoxin oxidoreductase alpha subunit: Pcal_0667, Pcal_1769, Pcal_2051; pyruvate ferredoxin oxidoreductase beta subunit: Pcal_0668, Pcal_1770, Pcal_2050; pyruvate ferredoxin oxidoreductase delta subunit: Pcal_0666, Pcal_1768; pyruvate ferredoxin oxidoreductase gamma subunit: Pcal_0665, Pcal_1767, Pcal_2052.
D-Fructose 1-phosphate <=> Glycerone phosphate. D-Fructose 1-phosphate <=> Glycerone phosphate + D-Glyceraldehyde (R02568, EC 4.1.2.13). Catalysed by fructose 1,6-bisphosphate aldolase/phosphatase: Pcal_0111.
beta-D-Glucose <=> beta-D-Glucose 6-phosphate. ATP + beta-D-Glucose <=> ADP + beta-D-Glucose 6-phosphate (R01600, EC 2.7.1.2). Catalysed by glucokinase: Pcal_1032.
CMP <=> Cytidine. CMP + H2O <=> Cytidine + Orthophosphate (R00511, EC 3.1.3.5). Catalysed by 5'/3'-nucleotidase: Pcal_0353, Pcal_1981.
Cytidine <=> Uridine. Cytidine + H2O <=> Uridine + Ammonia (R01878, EC 3.5.4.5). Catalysed by cytidine deaminase: Pcal_0011.
CDP <=> CMP. ATP + CMP <=> ADP + CDP (R00512, EC 2.7.4.25). Catalysed by CMP/dCMP kinase: Pcal_1109.
dCTP <=> dUTP. dCTP + H2O <=> dUTP + Ammonia (R02325, EC 3.5.4.13). Catalysed by dCTP deaminase: Pcal_1021.
dUDP <=> dUMP. ATP + dUMP <=> ADP + dUDP (R02098, EC 2.7.4.9). Catalysed by dTMP kinase: Pcal_0126.
D-Proline <=> 1-Pyrroline-2-carboxylate. D-Proline + Acceptor <=> 1-Pyrroline-2-carboxylate + Reduced acceptor (R09496, EC 1.5.99.13). Catalysed by D-proline dehydrogenase: Pcal_0182.
L-Serine <=> 5,10-Methylenetetrahydromethanopterin. L-Serine + 5,6,7,8-Tetrahydromethanopterin <=> 5,10-Methylenetetrahydromethanopterin + Glycine + H2O (R09099, EC 2.1.2.1). Catalysed by glycine hydroxymethyltransferase: Pcal_0014.
Heme <=> Heme O. Heme + H2O + trans,trans-Farnesyl diphosphate <=> Heme O + Diphosphate (R07411, EC 2.5.1.141). Catalysed by heme o synthase: Pcal_1923, Pcal_1946.
Hydroxyproline <=> L-1-Pyrroline-3-hydroxy-5-carboxylate. Hydroxyproline + NAD+ <=> L-1-Pyrroline-3-hydroxy-5-carboxylate + NADH + H+ (R03291, EC 1.5.1.2). Catalysed by pyrroline-5-carboxylate reductase: Pcal_0881.
Hydroxyproline <=> L-1-Pyrroline-3-hydroxy-5-carboxylate. Hydroxyproline + NADP+ <=> L-1-Pyrroline-3-hydroxy-5-carboxylate + NADPH + H+ (R03293, EC 1.5.1.2). Catalysed by pyrroline-5-carboxylate reductase: Pcal_0881.
UMP <=> Uridine. UMP + H2O <=> Uridine + Orthophosphate (R00963, EC 3.1.3.5). Catalysed by 5'/3'-nucleotidase: Pcal_0353, Pcal_1981.
UMP <=> Uracil. UMP + Diphosphate <=> Uracil + 5-Phospho-alpha-D-ribose 1-diphosphate (R00966, EC 2.4.2.9). Catalysed by uracil phosphoribosyltransferase: Pcal_0608.
Riboflavin <=> FMN. CTP + Riboflavin <=> CDP + FMN (R08574, EC 2.7.1.161). Catalysed by riboflavin kinase, archaea type: Pcal_1071.
Thiamin diphosphate <=> Thiamin monophosphate. Thiamin diphosphate + H2O <=> Thiamin monophosphate + Orthophosphate (R00615, EC 3.6.1.15). Catalysed by nucleoside-triphosphatase: Pcal_1760.
Thiamin diphosphate <=> Thiamin triphosphate. Thiamin diphosphate + ADP <=> Thiamin triphosphate + AMP (R11319, EC 2.7.4.3). Catalysed by adenylate kinase: Pcal_1149, Pcal_1434.
Inositol 1-phosphate <=> myo-Inositol. Inositol 1-phosphate + H2O <=> myo-Inositol + Orthophosphate (R01185, EC 3.1.3.25). Catalysed by myo-inositol-1(or 4)-monophosphatase: Pcal_0979.
Links Menaquinol and Menaquinone. 2 Menaquinol + Oxygen + n H+ <=> 2 Menaquinone + 2 H2O + n H+ (R09492, EC 7.1.1.5). Catalysed by cytochrome aa3-600 menaquinol oxidase subunit II: Pcal_1944.
2-Polyprenyl-6-methoxy-1,4-benzoquinone <=> 2-Polyprenyl-3-methyl-6-methoxy-1,4-benzoquinone. 2-Polyprenyl-6-methoxy-1,4-benzoquinone + S-Adenosyl-L-methionine <=> 2-Polyprenyl-3-methyl-6-methoxy-1,4-benzoquinone + S-Adenosyl-L-homocysteine (R08774). Catalysed by demethylmenaquinone methyltransferase / 2-methoxy-6-polyprenyl-1,4-benzoquinol methylase: Pcal_1677.
Sucrose <=> D-Glucose + D-Fructose. Sucrose + H2O <=> D-Fructose + D-Glucose (R00801, EC 3.2.1.20). Catalysed by alpha-glucosidase: Pcal_0917.
D-Glucose + ADP-glucose <=> alpha,alpha-Trehalose. ADP-glucose + D-Glucose <=> alpha,alpha-Trehalose + ADP (R08946, EC 2.4.1.245). Catalysed by trehalose synthase: Pcal_1359.
UDP-glucose <=> alpha,alpha'-Trehalose 6-phosphate. UDP-glucose + alpha-D-Glucose 6-phosphate <=> UDP + alpha,alpha'-Trehalose 6-phosphate (R02737, EC 2.4.1.15). Catalysed by trehalose 6-phosphate synthase/phosphatase: Pcal_1363.
alpha,alpha'-Trehalose 6-phosphate <=> alpha,alpha-Trehalose. alpha,alpha'-Trehalose 6-phosphate + H2O <=> alpha,alpha-Trehalose + Orthophosphate (R02778, EC 3.1.3.12). Catalysed by trehalose 6-phosphate synthase/phosphatase: Pcal_1363.
Cellobiose <=> D-Glucose. Cellobiose + H2O <=> 2 D-Glucose (R00306, EC 3.2.1.21). Catalysed by beta-glucosidase: Pcal_0630.
Cellodextrin <=> Cellobiose. Cellodextrin + (n-2) H2O <=> (n-2) D-Glucose + Cellobiose (R02887, EC 3.2.1.21). Catalysed by beta-glucosidase: Pcal_0630.
beta-D-Glucoside <=> D-Glucose. beta-D-Glucoside + H2O <=> D-Glucose + ROH (R03527, EC 3.2.1.21). Catalysed by beta-glucosidase: Pcal_0630.
UDP-glucose <=> alpha,alpha-Trehalose. UDP-glucose + D-Glucose <=> alpha,alpha-Trehalose + UDP (R11306, EC 2.4.1.245). Catalysed by trehalose synthase: Pcal_1359.
5-Dehydro-4-deoxy-D-glucarate <=> 2-Hydroxy-3-oxopropanoate. 5-Dehydro-4-deoxy-D-glucarate <=> Pyruvate + 2-Hydroxy-3-oxopropanoate (R02754, EC 4.1.2.20). Catalysed by 2-dehydro-3-deoxyglucarate aldolase: Pcal_1422.
O-Succinyl-L-homoserine <=> 2-Oxobutanoate. O-Succinyl-L-homoserine + H2O <=> 2-Oxobutanoate + Succinate + Ammonia (R00999, EC 2.5.1.48). Catalysed by cystathionine gamma-synthase: Pcal_0316.
O-Succinyl-L-homoserine <=> L-Homocysteine. O-Succinyl-L-homoserine + Hydrogen sulfide <=> L-Homocysteine + Succinate (R01288, EC 2.5.1.48). Catalysed by cystathionine gamma-synthase: Pcal_0316.
Nicotinate D-ribonucleotide <=> Nicotinate. Nicotinate D-ribonucleotide + Diphosphate + ADP + Orthophosphate <=> Nicotinate + 5-Phospho-alpha-D-ribose 1-diphosphate + ATP + H2O + H+ (R01724, EC 6.3.4.21). Catalysed by nicotinate phosphoribosyltransferase: Pcal_1118.
Nicotinate D-ribonucleotide <=> Nicotinate D-ribonucleoside. Nicotinate D-ribonucleotide + H2O <=> Nicotinate D-ribonucleoside + Orthophosphate (R03346, EC 3.1.3.5). Catalysed by 5'/3'-nucleotidase: Pcal_0353, Pcal_1981.
NAD+ <=> NADP+. ATP + NAD+ <=> ADP + NADP+ (R00104, EC 2.7.1.23). Catalysed by NAD+ kinase: Pcal_2058.
NAD+ <=> Nicotinamide. NAD+ + Histone N6-acetyl-L-lysine + H2O <=> Nicotinamide + Histone-L-lysine + O-Acetyl-ADP-ribose + H+ (R10633, EC 2.3.1.286). Catalysed by NAD-dependent protein deacetylase/lipoamidase: Pcal_1145, Pcal_1963.
NAD+ <=> Nicotinamide. NAD+ + Protein N6-acetyl-L-lysine + H2O <=> Nicotinamide + Protein lysine + O-Acetyl-ADP-ribose + H+ (R10634, EC 2.3.1.286). Catalysed by NAD-dependent protein deacetylase/lipoamidase: Pcal_1145, Pcal_1963.
dGDP <=> dGTP. dGTP + Pyruvate <=> dGDP + Phosphoenolpyruvate (R01858, EC 2.7.1.40). Catalysed by pyruvate kinase: Pcal_0029.
dCDP <=> dCMP. ATP + dCMP <=> ADP + dCDP (R01665, EC 2.7.4.25). Catalysed by CMP/dCMP kinase: Pcal_1109.
Formate <=> CO2. Formate + NAD+ <=> H+ + CO2 + NADH (R00519, EC 1.17.1.9). Catalysed by formate dehydrogenase major subunit: Pcal_0396; formate dehydrogenase iron-sulfur subunit: Pcal_0395, Pcal_1496; formate dehydrogenase subunit gamma: Pcal_0394.
Indole <=> L-Tryptophan. L-Serine + Indole <=> L-Tryptophan + H2O (R00674, EC 4.2.1.20). Catalysed by tryptophan synthase alpha chain: Pcal_1211; tryptophan synthase beta chain: Pcal_1206, Pcal_2020.
O-Phospho-L-serine <=> L-Serine. ADP + L-Serine <=> AMP + O-Phospho-L-serine (R12342, EC 2.7.1.226). Catalysed by L-serine kinase (ADP): Pcal_0721.
Thiamine <=> 5-(2-Hydroxyethyl)-4-methylthiazole + 4-Amino-5-hydroxymethyl-2-methylpyrimidine. Thiamine + H2O <=> 4-Amino-5-hydroxymethyl-2-methylpyrimidine + 5-(2-Hydroxyethyl)-4-methylthiazole + H+ (R02133, EC 3.5.99.2). Catalysed by thiaminase (transcriptional activator TenA): Pcal_1316.
4-Amino-5-aminomethyl-2-methylpyrimidine <=> 4-Amino-5-hydroxymethyl-2-methylpyrimidine. 4-Amino-5-aminomethyl-2-methylpyrimidine + H2O <=> 4-Amino-5-hydroxymethyl-2-methylpyrimidine + Ammonia (R09993, EC 3.5.99.2). Catalysed by thiaminase (transcriptional activator TenA): Pcal_1316.
Thymidine <=> dTMP. dTMP + H2O <=> Thymidine + Orthophosphate (R01569, EC 3.1.3.5). Catalysed by 5'/3'-nucleotidase: Pcal_0353, Pcal_1981.
3-Oxopimeloyl-CoA <=> Glutaryl-CoA. 3-Oxopimeloyl-CoA + CoA <=> Glutaryl-CoA + Acetyl-CoA (R05586, EC 2.3.1.16). Catalysed by acetyl-CoA acyltransferase: Pcal_0649.
Starch <=> Dextrin. Starch <=> Dextrin + Maltose (R02112, EC 3.2.1.1). Catalysed by alpha-amylase: Pcal_1039.
Maltodextrin <=> Maltose. Maltodextrin + H2O <=> Maltose (R11262, EC 3.2.1.1). Catalysed by alpha-amylase: Pcal_1039.
Maltose <=> D-Glucose. Maltose + H2O <=> 2 D-Glucose (R00028, EC 3.2.1.20). Catalysed by alpha-glucosidase: Pcal_0917.
Maltose <=> D-Glucose. Amylose + n D-Glucose <=> n Maltose (R05196, EC 2.4.1.25). Catalysed by 4-alpha-glucanotransferase: Pcal_0768.
4a-Hydroxytetrahydrobiopterin <=> Dihydrobiopterin. 4a-Hydroxytetrahydrobiopterin <=> Dihydrobiopterin + H2O (R04734, EC 4.2.1.96). Catalysed by 4a-hydroxytetrahydrobiopterin dehydratase: Pcal_1412.
Naringenin <=> Naringenin 7-O-beta-D-glucoside. Naringenin 7-O-beta-D-glucoside + H2O <=> Naringenin + beta-D-Glucose (R13081, EC 3.2.1.21). Catalysed by beta-glucosidase: Pcal_0630.
(S)-4-Hydroxymandelonitrile <=> Dhurrin. Dhurrin + H2O <=> (S)-4-Hydroxymandelonitrile + beta-D-Glucose (R10035, EC 3.2.1.21). Catalysed by beta-glucosidase: Pcal_0630.
Reduced FMN <=> Prenylated FMNH2. Dimethylallyl phosphate + Reduced FMN <=> Prenylated FMNH2 + Orthophosphate (R11225, EC 2.5.1.129). Catalysed by flavin prenyltransferase: Pcal_0810.
Molybdoenzyme molybdenum cofactor <=> Guanylyl molybdenum cofactor. Molybdoenzyme molybdenum cofactor + GTP <=> Guanylyl molybdenum cofactor + Diphosphate (R11581, EC 2.7.7.77). Catalysed by molybdenum cofactor guanylyltransferase: Pcal_1615.
Molybdoenzyme molybdenum cofactor <=> Cytidylyl molybdenum cofactor. Molybdoenzyme molybdenum cofactor + CTP <=> Cytidylyl molybdenum cofactor + Diphosphate (R11582, EC 2.7.7.76). Catalysed by molybdenum cofactor cytidylyltransferase: Pcal_0886.
Propanoate <=> Propanoyl-CoA. ATP + Propanoate + CoA <=> ADP + Orthophosphate + Propanoyl-CoA (R00920, EC 6.2.1.13). Catalysed by acetate---CoA ligase (ADP-forming) subunit alpha: Pcal_1854; acetate---CoA ligase (ADP-forming) subunit beta: Pcal_1855.
Propanoate <=> Propanoyl-CoA. ATP + Propanoate + CoA <=> AMP + Diphosphate + Propanoyl-CoA (R00925, EC 6.2.1.1). Catalysed by acetyl-CoA synthetase: Pcal_0166, Pcal_0380, Pcal_1562.
myo-Inositol 4-phosphate <=> myo-Inositol. myo-Inositol 4-phosphate + H2O <=> myo-Inositol + Orthophosphate (R01186, EC 3.1.3.25). Catalysed by myo-inositol-1(or 4)-monophosphatase: Pcal_0979.
3,4-Dihydroxymandelaldehyde <=> 3,4-Dihydroxyphenylethyleneglycol. 3,4-Dihydroxyphenylethyleneglycol + NAD+ <=> 3,4-Dihydroxymandelaldehyde + NADH + H+ (R04880, EC 1.1.1.1). Catalysed by alcohol dehydrogenase: Pcal_1581; alcohol dehydrogenase, propanol-preferring: Pcal_1311.
Creatinine <=> Creatine. Creatinine + H2O <=> Creatine (R01884, EC 3.5.2.10). Catalysed by creatinine amidohydrolase: Pcal_1124.
N-Methylhydantoin <=> N-Carbamoylsarcosine. ATP + N-Methylhydantoin + 2 H2O <=> ADP + Orthophosphate + N-Carbamoylsarcosine (R03187, EC 3.5.2.14). Catalysed by N-methylhydantoinase A: Pcal_0425; N-methylhydantoinase B: Pcal_0424.
D-Glucose 6-phosphate <=> D-Glucose. ATP + D-Glucose <=> ADP + D-Glucose 6-phosphate (R00299, EC 2.7.1.2). Catalysed by glucokinase: Pcal_1032.
D-Glucose 6-phosphate <=> D-Fructose 6-phosphate (R00771, EC 5.3.1.9). Catalysed by glucose/mannose-6-phosphate isomerase: Pcal_0606.
D-Glucose 6-phosphate <=> 1D-myo-Inositol 3-phosphate (R07324, EC 5.5.1.4). Catalysed by myo-inositol-1-phosphate synthase: Pcal_0544.
Glutathione <=> Cys-Gly. Glutathione + H2O <=> Cys-Gly + L-Glutamate (R00494, EC 3.4.19.13). Catalysed by gamma-glutamyltranspeptidase / glutathione hydrolase: Pcal_1718.
Cys-Gly <=> Glycine + L-Cysteine. Cys-Gly + H2O <=> L-Cysteine + Glycine (R00899, EC 3.4.11.2). Catalysed by aminopeptidase N: Pcal_0609.
Glutathione <=> (5-L-Glutamyl)-L-amino acid. Glutathione + L-Amino acid <=> Cys-Gly + (5-L-Glutamyl)-L-amino acid (R01262, EC 2.3.2.2). Catalysed by gamma-glutamyltranspeptidase / glutathione hydrolase: Pcal_1718.
R-S-Glutathione <=> R-S-Cysteinylglycine. R-S-Glutathione + H2O <=> R-S-Cysteinylglycine + L-Glutamate (R03916, EC 2.3.2.2). Catalysed by gamma-glutamyltranspeptidase / glutathione hydrolase: Pcal_1718.
R-S-Cysteinylglycine <=> S-Substituted L-cysteine. R-S-Cysteinylglycine + H2O <=> S-Substituted L-cysteine + Glycine (R04951, EC 3.4.11.2). Catalysed by aminopeptidase N: Pcal_0609.
L-Fuculose 1-phosphate <=> Glycerone phosphate. L-Fuculose 1-phosphate <=> Glycerone phosphate + (S)-Lactaldehyde (R02262, EC 4.1.2.17). Catalysed by L-fuculose-phosphate aldolase: Pcal_1072.
Trithionate <=> HSO3-. Trithionate + HO- + NAD+ + 2 H2O <=> 3 HSO3- + NADH + H+ (R00295, EC 1.8.1.22). Catalysed by dissimilatory sulfite reductase alpha subunit: Pcal_1446, Pcal_1457; dissimilatory sulfite reductase beta subunit: Pcal_1445, Pcal_1456.
L-Asparagine <=> L-Aspartate. L-Asparagine + H2O <=> L-Aspartate + Ammonia (R00485, EC 3.5.1.1). Catalysed by L-asparaginase / beta-aspartyl-peptidase: Pcal_0970.
L-Asparagine <=> L-Aspartate. ATP + L-Aspartate + L-Glutamine + H2O <=> AMP + Diphosphate + L-Asparagine + L-Glutamate (R00578, EC 6.3.5.4). Catalysed by asparagine synthase (glutamine-hydrolysing): Pcal_1537.
ITP <=> IDP. ITP + H2O <=> IDP + Orthophosphate (R00719, EC 3.6.1.73). Catalysed by inosine/xanthosine triphosphatase: Pcal_1315.
ITP <=> IMP. ITP + H2O <=> IMP + Diphosphate (R00720, EC 3.6.1.66). Catalysed by XTP/dITP diphosphohydrolase: Pcal_1696.
ITP <=> IDP. ATP + IDP <=> ADP + ITP (R00722, EC 2.7.4.6). Catalysed by nucleoside-diphosphate kinase: Pcal_0523.
Ethanol <=> Acetaldehyde. Ethanol + NAD+ <=> Acetaldehyde + NADH + H+ (R00754, EC 1.1.1.1). Catalysed by alcohol dehydrogenase: Pcal_1581; alcohol dehydrogenase, propanol-preferring: Pcal_1311.
P1,P4-Bis(5'-uridyl) tetraphosphate <=> UTP. P1,P4-Bis(5'-uridyl) tetraphosphate + H2O <=> UTP + UMP (R00969, EC 3.6.1.17). Catalysed by bis(5'-nucleosidyl)-tetraphosphatase: Pcal_0237, Pcal_2125.
Dolichyl phosphate D-mannose <=> GDP-mannose + Dolichyl phosphate. GDP-mannose + Dolichyl phosphate <=> GDP + Dolichyl phosphate D-mannose (R01009, EC 2.4.1.83). Catalysed by dolichol-phosphate mannosyltransferase: Pcal_0481, Pcal_0526.
ADP-ribose <=> D-Ribose 5-phosphate. ADP-ribose + H2O <=> AMP + D-Ribose 5-phosphate (R01054, EC 3.6.1.13, 3.6.1.-). Catalysed by ADP-ribose diphosphatase: Pcal_1336.
P1,P4-Bis(5'-guanosyl) tetraphosphate <=> GTP. P1,P4-Bis(5'-guanosyl) tetraphosphate + H2O <=> GTP + GMP (R01232, EC 3.6.1.17). Catalysed by bis(5'-nucleosidyl)-tetraphosphatase: Pcal_0237, Pcal_2125.
Cob(I)alamin <=> Cobamide coenzyme. ATP + Cob(I)alamin <=> Triphosphate + Cobamide coenzyme (R01492, EC 2.5.1.17). Catalysed by cob(I)alamin adenosyltransferase: Pcal_1540.
Deoxycytidine <=> dCMP. dCMP + H2O <=> Deoxycytidine + Orthophosphate (R01664, EC 3.1.3.5). Catalysed by 5'/3'-nucleotidase: Pcal_0353, Pcal_1981.
(R)-S-Lactoylglutathione <=> (R)-Lactate. (R)-S-Lactoylglutathione + H2O <=> Glutathione + (R)-Lactate (R01736, EC 3.1.2.6). Catalysed by hydroxyacylglutathione hydrolase: Pcal_0539.
O-Acetyl-L-homoserine <=> L-Homocysteine. O-Acetyl-L-homoserine + Thiosulfate + Thioredoxin + H+ <=> L-Homocysteine + Sulfite + Thioredoxin disulfide + Acetate (R02026). Catalysed by cystathionine gamma-synthase: Pcal_0316.
Nicotinamide-beta-riboside <=> Nicotinamide D-ribonucleotide. Nicotinamide D-ribonucleotide + H2O <=> Nicotinamide-beta-riboside + Orthophosphate (R02323, EC 3.1.3.5). Catalysed by 5'/3'-nucleotidase: Pcal_0353, Pcal_1981.
Nicotinamide D-ribonucleotide <=> NAD+. ATP + Nicotinamide D-ribonucleotide <=> Diphosphate + NAD+ (R00137, EC 2.7.7.1). Catalysed by nicotinamide-nucleotide adenylyltransferase: Pcal_0794, Pcal_1625.
Deoxycytidine <=> Deoxyuridine. Deoxycytidine + H2O <=> Deoxyuridine + Ammonia (R02485, EC 3.5.4.5). Catalysed by cytidine deaminase: Pcal_0011.
Deoxyuridine <=> dUMP. dUMP + H2O <=> Deoxyuridine + Orthophosphate (R02102, EC 3.1.3.5). Catalysed by 5'/3'-nucleotidase: Pcal_0353, Pcal_1981.
Deoxyuridine <=> Uracil. Deoxyuridine + Orthophosphate <=> Uracil + 2-Deoxy-D-ribose 1-phosphate (R02484, EC 2.4.2.3). Catalysed by uridine phosphorylase: Pcal_1837.
beta-D-Fructose 6-phosphate <=> alpha-D-Glucose 6-phosphate. alpha-D-Glucose 6-phosphate <=> beta-D-Fructose 6-phosphate (R02740, EC 5.3.1.9). Catalysed by glucose/mannose-6-phosphate isomerase: Pcal_0606.
2-Deoxy-D-ribose 5-phosphate <=> D-Glyceraldehyde 3-phosphate. 2-Deoxy-D-ribose 5-phosphate <=> D-Glyceraldehyde 3-phosphate + Acetaldehyde (R01066, EC 4.1.2.4). Catalysed by deoxyribose-phosphate aldolase: Pcal_0786.
3-Oxoacyl-[acyl-carrier protein] <=> (3R)-3-Hydroxyacyl-[acyl-carrier protein]. (3R)-3-Hydroxyacyl-[acyl-carrier protein] + NADP+ <=> 3-Oxoacyl-[acyl-carrier protein] + NADPH + H+ (R02767, EC 1.1.1.100). Catalysed by 3-oxoacyl-[acyl-carrier protein] reductase: Pcal_0013, Pcal_0186, Pcal_0511, Pcal_1312.
P1,P4-Bis(5'-xanthosyl) tetraphosphate <=> XTP. P1,P4-Bis(5'-xanthosyl) tetraphosphate + H2O <=> XTP + Xanthosine 5'-phosphate (R02805, EC 3.6.1.17). Catalysed by bis(5'-nucleosidyl)-tetraphosphatase: Pcal_0237, Pcal_2125.
XTP <=> Xanthosine 5'-phosphate. XTP + H2O <=> Xanthosine 5'-phosphate + Diphosphate (R02720, EC 3.6.1.66). Catalysed by XTP/dITP diphosphohydrolase: Pcal_1696.
Vinylacetyl-CoA <=> Crotonoyl-CoA (R03031, EC 5.3.3.3). Catalysed by 4-hydroxybutyryl-CoA dehydratase / vinylacetyl-CoA-Delta-isomerase: Pcal_1396.
O-Acetyl-L-homoserine <=> L-Cystathionine. O-Acetyl-L-homoserine + L-Cysteine <=> L-Cystathionine + Acetate (R03217, EC 2.5.1.48). Catalysed by cystathionine gamma-synthase: Pcal_0316.
3'-AMP <=> Adenosine. 3'-AMP + H2O <=> Adenosine + Orthophosphate (R01562, EC 3.1.3.6). Catalysed by 5'/3'-nucleotidase: Pcal_0353, Pcal_1981.
3'-UMP <=> Uridine. 3'-UMP + H2O <=> Uridine + Orthophosphate (R01877, EC 3.1.3.6). Catalysed by 5'/3'-nucleotidase: Pcal_0353, Pcal_1981.
Carbamate <=> Carbamoyl phosphate. ATP + Carbamate <=> ADP + Carbamoyl phosphate (R01395, EC 2.7.2.2, 6.3.5.5). Catalysed by carbamate kinase: Pcal_0529; carbamoyl-phosphate synthase large subunit: Pcal_0114; carbamoyl-phosphate synthase small subunit: Pcal_0113.
Glutaminyl-tRNA <=> L-Glutamyl-tRNA(Gln). Glutaminyl-tRNA + L-Glutamate + Orthophosphate + ADP <=> L-Glutamyl-tRNA(Gln) + L-Glutamine + ATP + H2O (R03905, EC 6.3.5.7). Catalysed by aspartyl-tRNA(Asn)/glutamyl-tRNA(Gln) amidotransferase subunit A: Pcal_0872; glutamyl-tRNA(Gln) amidotransferase subunit E: Pcal_1105; glutamyl-tRNA(Gln) amidotransferase subunit D: Pcal_0144.
3'-CMP <=> Cytidine. 3'-CMP + H2O <=> Cytidine + Orthophosphate (R02370, EC 3.1.3.6). Catalysed by 5'/3'-nucleotidase: Pcal_0353, Pcal_1981.
2-Methylbut-2-enoyl-CoA <=> (S)-2-Methylbutanoyl-CoA. (S)-2-Methylbutanoyl-CoA + Acceptor <=> 2-Methylbut-2-enoyl-CoA + Reduced acceptor (R03172, EC 1.3.8.7). Catalysed by acyl-CoA dehydrogenase: Pcal_0199.
L-Selenocysteine <=> L-Selenocystathionine. O-Phosphorylhomoserine + L-Selenocysteine <=> L-Selenocystathionine + Orthophosphate (R04944, EC 2.5.1.48). Catalysed by cystathionine gamma-synthase: Pcal_0316.
Selenohomocysteine <=> L-Selenomethionine. Selenohomocysteine + 5-Methyltetrahydropteroyltri-L-glutamate <=> L-Selenomethionine + Tetrahydropteroyltri-L-glutamate (R09365, EC 2.1.1.14). Catalysed by 5-methyltetrahydropteroyltriglutamate--homocysteine methyltransferase: Pcal_0648.
L-Selenomethionine <=> Selenomethionyl-tRNA(Met). ATP + L-Selenomethionine + tRNA(Met) <=> AMP + Diphosphate + Selenomethionyl-tRNA(Met) (R04773, EC 6.1.1.10). Catalysed by methionyl-tRNA synthetase: Pcal_1159.
L-Selenocysteine <=> L-Selenocystathionine. O-Succinyl-L-homoserine + L-Selenocysteine <=> L-Selenocystathionine + Succinate (R04946, EC 2.5.1.48). Catalysed by cystathionine gamma-synthase: Pcal_0316.
Guanosine 3'-phosphate <=> Guanosine. Guanosine 3'-phosphate + H2O <=> Guanosine + Orthophosphate (R02148, EC 3.1.3.6). Catalysed by 5'/3'-nucleotidase: Pcal_0353, Pcal_1981.
trans-3-Chloroallyl aldehyde <=> trans-3-Chloro-2-propene-1-ol. trans-3-Chloro-2-propene-1-ol + NAD+ <=> trans-3-Chloroallyl aldehyde + NADH + H+ (R05233, EC 1.1.1.1). Catalysed by alcohol dehydrogenase: Pcal_1581; alcohol dehydrogenase, propanol-preferring: Pcal_1311.
cis-3-Chloroallyl aldehyde <=> cis-3-Chloro-2-propene-1-ol. cis-3-Chloro-2-propene-1-ol + NAD+ <=> cis-3-Chloroallyl aldehyde + NADH + H+ (R05234, EC 1.1.1.1). Catalysed by alcohol dehydrogenase: Pcal_1581; alcohol dehydrogenase, propanol-preferring: Pcal_1311.
Cobalt-precorrin 3 <=> Cobalt-precorrin 4. Cobalt-precorrin 3 + S-Adenosyl-L-methionine <=> Cobalt-precorrin 4 + S-Adenosyl-L-homocysteine (R05809, EC 2.1.1.131). Catalysed by precorrin-3B C17-methyltransferase / cobalt-factor III methyltransferase: Pcal_1525.
Linamarin <=> Acetone cyanohydrin. Linamarin + H2O <=> Acetone cyanohydrin + beta-D-Glucose (R10040, EC 3.2.1.21). Catalysed by beta-glucosidase: Pcal_0630.
(S)-2-Aminobutanoate <=> 2-Oxobutanoate. (S)-2-Aminobutanoate + 2-Oxoglutarate <=> 2-Oxobutanoate + L-Glutamate (R10991, EC 2.6.1.42). Catalysed by branched-chain amino acid aminotransferase: Pcal_1756.
Daidzin <=> Daidzein. Daidzin + H2O <=> Daidzein + beta-D-Glucose (R13051, EC 3.2.1.21). Catalysed by beta-glucosidase: Pcal_0630.

Other genes on the map
Pcal_2089: Sodium-transporting two-sector ATPase [K02117; EC 7.1.2.2, 7.2.2.1]
Pcal_0698: Sodium-transporting two-sector ATPase [K02118]
Pcal_2164: H+-transporting ATP synthase subunit C [K02119]
Pcal_2162: V-type ATPase, D subunit [K02120]
Pcal_2088: H+-transporting two-sector ATPase, E subunit [K02121]
Pcal_2087: H+-transporting ATP synthase subunit F (atpF) [K02122]
Pcal_0549: V-type ATPase, 116 kDa subunit [K02123]
Pcal_1949: Cytochrome-c oxidase [K02274; EC 7.1.1.9]
Pcal_1950: cytochrome c oxidase, subunit II [K02275; EC 7.1.1.9]
Pcal_1943: Cytochrome-c oxidase [K24011; EC 7.1.1.4]

Modules complete in this genome
Valine/isoleucine biosynthesis, pyruvate => valine / 2-oxobutanoate => isoleucine (M00019)
Tryptophan biosynthesis, chorismate => tryptophan (M00023)
C10-C20 isoprenoid biosynthesis, bacteria (M00364)
C10-C20 isoprenoid biosynthesis, archaea (M00365)
Lysine biosynthesis, mediated by LysW, 2-aminoadipate => lysine (M00031)
Adenine ribonucleotide biosynthesis, IMP => ADP,ATP (M00049)
De novo pyrimidine biosynthesis, glutamine (+ PRPP) => UMP (M00051)
Pyrimidine ribonucleotide biosynthesis, UMP => UDP/UTP,CDP/CTP (M00052)
beta-Oxidation, acyl-CoA synthesis (M00086)
Dicarboxylate-hydroxybutyrate cycle (M00374)
Succinate dehydrogenase, prokaryotes (M00149)
Citrate cycle, first carbon oxidation, oxaloacetate => 2-oxoglutarate (M00010)
Citrate cycle, second carbon oxidation, 2-oxoglutarate => oxaloacetate (M00011)
Glycolysis, core module involving three-carbon compounds (M00002)
PRPP biosynthesis, ribose-5P => PRPP (M00005)
Citrate cycle (TCA cycle, Krebs cycle) (M00009)
Threonine biosynthesis, aspartate => homoserine => threonine (M00018)
UDP-Gal biosynthesis, Gal => UDP-Gal (M00554)
Isoleucine biosynthesis, threonine => 2-oxobutanoate => isoleucine (M00570)
Pentose phosphate pathway, archaea, fructose-6P => ribose-5P (M00580)
Leucine biosynthesis, 2-oxoisovalerate => 2-oxoisocaproate (M00432)
CAM (Crassulacean acid metabolism), dark (M00168)
Pyruvate oxidation, pyruvate => acetyl-CoA (M00307)
C5 isoprenoid biosynthesis, mevalonate pathway, archaea (M00849)
Arginine biosynthesis, ornithine => arginine (M00844)
Lipoic acid biosynthesis, plants and bacteria, octanoyl-ACP => dihydrolipoyl-E2/H (M00881)
Molybdenum cofactor biosynthesis, GTP => molybdenum cofactor (M00880)
Coenzyme A biosynthesis, archaea, 2-oxoisovalerate => 4-phosphopantoate => CoA (M00914)
Pyridoxal phosphate biosynthesis, R5P + glyceraldehyde-3P + glutamine => pyridoxal-P (M00916)
Methylcitrate cycle (M00982)
GDP-Man biosynthesis, Fru-6P => GDP-Man (M01000)
Sulfur reduction, sulfur => sulfide (M00986)

Related pathways
Glycolysis / Gluconeogenesis; Citrate cycle (TCA cycle); Pentose phosphate pathway; Fructose and mannose metabolism; Galactose metabolism; Ascorbate and aldarate metabolism; Fatty acid biosynthesis; Fatty acid degradation; Ubiquinone and other terpenoid-quinone biosynthesis; Oxidative phosphorylation; Arginine biosynthesis; Purine metabolism; Pyrimidine metabolism; Alanine, aspartate and glutamate metabolism; Glycine, serine and threonine metabolism; Monobactam biosynthesis; Cysteine and methionine metabolism; Valine, leucine and isoleucine degradation; Valine, leucine and isoleucine biosynthesis; Lysine biosynthesis; Lysine degradation; Arginine and proline metabolism; Histidine metabolism; Tyrosine metabolism; Phenylalanine metabolism; Benzoate degradation; Tryptophan metabolism; Phenylalanine, tyrosine and tryptophan biosynthesis; Novobiocin biosynthesis; beta-Alanine metabolism; Taurine and hypotaurine metabolism; Selenocompound metabolism; Cyanoamino acid metabolism; D-Amino acid metabolism; Glutathione metabolism; Starch and sucrose metabolism; Amino sugar and nucleotide sugar metabolism; Streptomycin biosynthesis; Exopolysaccharide biosynthesis; Teichoic acid biosynthesis; Inositol phosphate metabolism; Glycerophospholipid metabolism; alpha-Linolenic acid metabolism; Pyruvate metabolism; Chloroalkane and chloroalkene degradation; Naphthalene degradation; Aminobenzoate degradation; Glyoxylate and dicarboxylate metabolism; Nitrotoluene degradation; Propanoate metabolism; Butanoate metabolism; C5-Branched dibasic acid metabolism; One carbon pool by folate; Methane metabolism; Carbon fixation by Calvin cycle; Other carbon fixation pathways; Thiamine metabolism; Riboflavin metabolism; Vitamin B6 metabolism; Nicotinate and nicotinamide metabolism; Pantothenate and CoA biosynthesis; Biotin metabolism; Lipoic acid metabolism; Folate biosynthesis; Porphyrin metabolism; Terpenoid backbone biosynthesis; Pinene, camphor and geraniol degradation; Nitrogen metabolism; Sulfur metabolism; Degradation of flavonoids; Biosynthesis of various plant secondary metabolites
